A KEGG organism pathway
Organism: Paenibacillus sp. IHBB 10380 (Prokaryotes > Bacteria > Bacilli > Paenibacillus)
Projected from a reference pathway through KEGG orthologs, so not all of it need apply to this organism.

Reaction sequence 1
(1) Pyruvate => (S)-2-Acetolactate. (S)-2-Acetolactate + CO2 <=> 2 Pyruvate (R00226, EC 2.2.1.6). Catalysed by acetolactate synthase I/II/III large subunit: UB51_15850, UB51_02720; acetolactate synthase I/III small subunit: UB51_15845.
(2) (S)-2-Acetolactate <=> 3-Hydroxy-3-methyl-2-oxobutanoic acid (R05071, EC 1.1.1.86). Catalysed by ketol-acid reductoisomerase: UB51_15840.
(3) 3-Hydroxy-3-methyl-2-oxobutanoic acid <=> (R)-2,3-Dihydroxy-3-methylbutanoate. (R)-2,3-Dihydroxy-3-methylbutanoate + NADP+ <=> 3-Hydroxy-3-methyl-2-oxobutanoic acid + NADPH + H+ (R04440, EC 1.1.1.86). Catalysed by ketol-acid reductoisomerase: UB51_15840.
- Alternative to steps 2-3: (S)-2-Acetolactate => (R)-2,3-Dihydroxy-3-methylbutanoate. (R)-2,3-Dihydroxy-3-methylbutanoate + NADP+ <=> (S)-2-Acetolactate + NADPH + H+ (R04439, EC 1.1.1.86). Catalysed by ketol-acid reductoisomerase: UB51_15840.
(4) (R)-2,3-Dihydroxy-3-methylbutanoate => 3-Methyl-2-oxobutanoic acid. (R)-2,3-Dihydroxy-3-methylbutanoate <=> 3-Methyl-2-oxobutanoic acid + H2O (R04441, EC 4.2.1.9). Catalysed by dihydroxy-acid dehydratase: UB51_05550, UB51_02675.
(5) 3-Methyl-2-oxobutanoic acid => L-Valine. L-Valine + 2-Oxoglutarate <=> 3-Methyl-2-oxobutanoic acid + L-Glutamate (R01214, EC 2.6.1.42). Catalysed by branched-chain amino acid aminotransferase: UB51_02355, UB51_02440.
(6) New starting compound: 2-Oxobutanoate => (S)-2-Aceto-2-hydroxybutanoate. Pyruvate + 2-Oxobutanoate <=> (S)-2-Aceto-2-hydroxybutanoate + CO2 (R08648, EC 2.2.1.6). Catalysed by acetolactate synthase I/II/III large subunit: UB51_15850, UB51_02720; acetolactate synthase I/III small subunit: UB51_15845.
(7) (S)-2-Aceto-2-hydroxybutanoate <=> (R)-3-Hydroxy-3-methyl-2-oxopentanoate (R05069, EC 1.1.1.86). Catalysed by ketol-acid reductoisomerase: UB51_15840.
(8) (R)-3-Hydroxy-3-methyl-2-oxopentanoate <=> (R)-2,3-Dihydroxy-3-methylpentanoate. (R)-2,3-Dihydroxy-3-methylpentanoate + NADP+ <=> (R)-3-Hydroxy-3-methyl-2-oxopentanoate + NADPH + H+ (R05068, EC 1.1.1.86). Catalysed by ketol-acid reductoisomerase: UB51_15840.
(9) (R)-2,3-Dihydroxy-3-methylpentanoate => (S)-3-Methyl-2-oxopentanoic acid. (R)-2,3-Dihydroxy-3-methylpentanoate <=> (S)-3-Methyl-2-oxopentanoic acid + H2O (R05070, EC 4.2.1.9). Catalysed by dihydroxy-acid dehydratase: UB51_05550, UB51_02675.
(10) (S)-3-Methyl-2-oxopentanoic acid => L-Isoleucine. L-Isoleucine + 2-Oxoglutarate <=> (S)-3-Methyl-2-oxopentanoic acid + L-Glutamate (R02199, EC 2.6.1.42). Catalysed by branched-chain amino acid aminotransferase: UB51_02355, UB51_02440.

Reaction sequence 2
(1) 3-Methyl-2-oxobutanoic acid + Acetyl-CoA => alpha-Isopropylmalate. alpha-Isopropylmalate + CoA <=> Acetyl-CoA + 3-Methyl-2-oxobutanoic acid + H2O (R01213, EC 2.3.3.13). Catalysed by 2-isopropylmalate synthase: UB51_17795, UB51_15835, UB51_14150.
(2) alpha-Isopropylmalate <=> (2R,3S)-3-Isopropylmalate. alpha-Isopropylmalate <=> 2-Isopropylmaleate + H2O (R03968, EC 4.2.1.33). Catalysed by 3-isopropylmalate/(R)-2-methylmalate dehydratase large subunit: UB51_05880; 3-isopropylmalate/(R)-2-methylmalate dehydratase small subunit: UB51_05885. Then: (2R,3S)-3-Isopropylmalate <=> 2-Isopropylmaleate + H2O (R04001, EC 4.2.1.33). Catalysed by 3-isopropylmalate/(R)-2-methylmalate dehydratase large subunit: UB51_05880; 3-isopropylmalate/(R)-2-methylmalate dehydratase small subunit: UB51_05885.
(3) (2R,3S)-3-Isopropylmalate => 4-Methyl-2-oxopentanoate. (2R,3S)-3-Isopropylmalate + NAD+ <=> (2S)-2-Isopropyl-3-oxosuccinate + NADH + H+ (R04426, EC 1.1.1.85). Catalysed by 3-isopropylmalate dehydrogenase: UB51_15830. Then: 4-Methyl-2-oxopentanoate + CO2 <=> (2S)-2-Isopropyl-3-oxosuccinate (R01652). Non-enzymatic.

Reaction sequence 3 (genes listed for only part of it)
(1) Pyruvate => (R)-2-Methylmalate. Reaction R07399. No gene is listed for this step.
(2) (R)-2-Methylmalate => 2-Methylmaleate. (R)-2-Methylmalate <=> 2-Methylmaleate + H2O (R03896, EC 4.2.1.35). Catalysed by 3-isopropylmalate/(R)-2-methylmalate dehydratase large subunit: UB51_05880; 3-isopropylmalate/(R)-2-methylmalate dehydratase small subunit: UB51_05885.
(3) 2-Methylmaleate => D-erythro-3-Methylmalate. 2-Methylmaleate + H2O <=> D-erythro-3-Methylmalate (R03898, EC 4.2.1.35). Catalysed by 3-isopropylmalate/(R)-2-methylmalate dehydratase large subunit: UB51_05880; 3-isopropylmalate/(R)-2-methylmalate dehydratase small subunit: UB51_05885.
(4) D-erythro-3-Methylmalate => 2-Oxobutanoate. 2-Oxobutanoate + CO2 + NADH + H+ <=> D-erythro-3-Methylmalate + NAD+ (R00994, EC 1.1.1.85). Catalysed by 3-isopropylmalate dehydrogenase: UB51_15830.

Further reactions
- L-Threonine => 2-Oxobutanoate. L-Threonine <=> 2-Oxobutanoate + Ammonia (R00996, EC 4.3.1.19). Catalysed by threonine dehydratase: UB51_00130.
- 3-Methyl-2-oxobutanoic acid => L-Valine. L-Valine + H2O + NAD+ <=> 3-Methyl-2-oxobutanoic acid + Ammonia + NADH + H+ (R01434, EC 1.4.1.9). Catalysed by leucine dehydrogenase: UB51_11910.
- (S)-3-Methyl-2-oxopentanoic acid => L-Isoleucine. L-Isoleucine + NAD+ + H2O <=> (S)-3-Methyl-2-oxopentanoic acid + Ammonia + NADH + H+ (R02196, EC 1.4.1.9). Catalysed by leucine dehydrogenase: UB51_11910.
- L-Leucine <=> 4-Methyl-2-oxopentanoate. L-Leucine + H2O + NAD+ <=> 4-Methyl-2-oxopentanoate + Ammonia + NADH + H+ (R01088, EC 1.4.1.9). Catalysed by leucine dehydrogenase: UB51_11910.
- L-Leucine <=> 4-Methyl-2-oxopentanoate. L-Leucine + 2-Oxoglutarate <=> 4-Methyl-2-oxopentanoate + L-Glutamate (R01090, EC 2.6.1.42). Catalysed by branched-chain amino acid aminotransferase: UB51_02355, UB51_02440.

Compounds on the reference map, across all species
Pyruvate; Acetyl-CoA; 2-Oxobutanoate; L-Leucine; 3-Methyl-2-oxobutanoic acid; L-Valine; L-Threonine; 4-Methyl-2-oxopentanoate; L-Isoleucine; (S)-3-Methyl-2-oxopentanoic acid; 2-Methylmaleate; alpha-Isopropylmalate; (R)-2-Methylmalate; 2-Isopropylmaleate; 3-Hydroxy-3-methyl-2-oxobutanoic acid; (2S)-2-Isopropyl-3-oxosuccinate; (R)-2,3-Dihydroxy-3-methylbutanoate; (2R,3S)-3-Isopropylmalate; (S)-2-Aceto-2-hydroxybutanoate; (R)-2,3-Dihydroxy-3-methylpentanoate; (S)-2-Acetolactate; D-erythro-3-Methylmalate; (R)-3-Hydroxy-3-methyl-2-oxopentanoate

This pathway is Valine, leucine and isoleucine biosynthesis - Paenibacillus sp. IHBB 10380.
KEGG pathway pih00290
Class: Metabolism > Amino acid metabolism

Modules complete in this genome
- Valine/isoleucine biosynthesis, pyruvate => valine / 2-oxobutanoate => isoleucine (M00019)
- Isoleucine biosynthesis, threonine => 2-oxobutanoate => isoleucine (M00570)
- Leucine biosynthesis, 2-oxoisovalerate => 2-oxoisocaproate (M00432)

Related pathways
- Glycine, serine and threonine metabolism; Valine, leucine and isoleucine degradation; Pyruvate metabolism
